Biotin metabolism in Escherichia coli O26 H11 str CVM10021
Subsystem of AGORA2 Escherichia coli O26 H11 str CVM10021, a genome-scale metabolic model of Escherichia coli O26 H11 str CVM10021, version 2.01. It holds 17 reactions and 9 genes.

1. 8-amino-7-oxononanoate synthase, EC 2.3.1.47
   L-alanine + proton + Pimeloyl-CoA <-> 8-Amino-7-oxononanoate + Carbon dioxide + Coenzyme A  (cytosol)

2. adenosylmethionine-8-amino-7-oxononanoate transaminase, EC 2.6.1.62
   8-Amino-7-oxononanoate + S-Adenosyl-L-methionine <-> S-Adenosyl-4-methylthio-2-oxobutanoate + 7,8-Diaminononanoate  (cytosol)
   Genes: 1165950.3.4198.peg

3. dethiobiotin synthase, EC 6.3.3.3
   ATP + Carbon dioxide + 7,8-Diaminononanoate -> ADP + Dethiobiotin + 3 proton + hydrogenphosphate  (cytosol)
   Genes: 1165950.3.1523.peg or 1165950.3.4202.peg

4. Biotin synthase, EC 2.8.1.6
   S-Adenosyl-L-methionine + Dethiobiotin + Sulfur -> Biotin + 5-Deoxyadenosine + proton + L-methionine  (cytosol)
   Genes: 1165950.3.4199.peg

5. Biotin sulfoxide reductase, EC 1.-.-.-
   d-biotin d-sulfoxide + proton + Nicotinamide adenine dinucleotide - reduced -> Biotin + Water + Nicotinamide adenine dinucleotide  (cytosol)
   Genes: BC55_RS16870

6. Biotin sulfoxide reductase, EC 1.-.-.-
   d-biotin d-sulfoxide + proton + Nicotinamide adenine dinucleotide phosphate - reduced -> Biotin + Water + Nicotinamide adenine dinucleotide phosphate  (cytosol)
   Genes: BC55_RS16870

7. biotin-carboxyl-carrier-protein:carbon-dioxide ligase (ADP-forming)
   Holocarboxylase (biotin covalent bound to Lys residue of apoC) + ATP + Bicarbonate -> ADP + Carboxybiotin-carboxyl-carrier protein + proton + hydrogenphosphate  (cytosol)
   Genes: BC55_RS00660 and unknown gene and BC55_RS24005 and BC55_RS00655

8. Malonyl-CoA methyltransferase BioC, EC 2.1.1.197
   S-Adenosyl-L-methionine + Malonyl-CoA -> S-Adenosyl-L-homocysteine + Malonyl-CoA methyl ester  (cytosol)

9. Malonyl-CoA condensation catalyzed by FabH
   proton + Malonyl-[acyl-carrier protein] + Malonyl-CoA methyl ester -> 3-ketoglutaryl-ACP methyl ester + Carbon dioxide + Coenzyme A  (cytosol)

10. 3-ketoacyl-ACP-reductase (FabG)
   3-ketoglutaryl-ACP methyl ester + proton + Nicotinamide adenine dinucleotide phosphate - reduced -> 3-hydroxyglutaryl-ACP methyl ester + Nicotinamide adenine dinucleotide phosphate  (cytosol)

11. 3-hydroxyacyl-ACP-dehydratase (FabZ)
   3-hydroxyglutaryl-ACP methyl ester -> Enoylglutaryl-ACP methyl ester + Water  (cytosol)

12. Enoyl-ACP-reductase (FabI)
   Enoylglutaryl-ACP methyl ester + proton + Nicotinamide adenine dinucleotide phosphate - reduced -> Glutaryl-ACP methyl ester + Nicotinamide adenine dinucleotide phosphate  (cytosol)

13. Glutaryl-ACP condensation catalyzed by FabB or FabF
   Glutaryl-ACP methyl ester + proton + Malonyl-[acyl-carrier protein] -> 3-ketopimeloyl-ACP methyl ester + acyl carrier protein + Carbon dioxide  (cytosol)

14. 3-ketoacyl-ACP-reductase (FabG)
   3-ketopimeloyl-ACP methyl ester + proton + Nicotinamide adenine dinucleotide phosphate - reduced -> 3-hydroxypimeloyl-ACP methyl ester + Nicotinamide adenine dinucleotide phosphate  (cytosol)

15. 3-hydroxyacyl-ACP-dehydratase (FabZ)
   3-hydroxypimeloyl-ACP methyl ester -> Enoylpimeloyl-ACP methyl ester + Water  (cytosol)

16. Enoyl-ACP-reductase (FabI)
   Enoylpimeloyl-ACP methyl ester + proton + Nicotinamide adenine dinucleotide phosphate - reduced -> Nicotinamide adenine dinucleotide phosphate + Pimeloyl-ACP methyl ester  (cytosol)

17. Cleavage of ester from pimeloyl-ACP methyl ester (BioH), EC 3.1.1.85
   Water + Pimeloyl-ACP methyl ester -> proton + methanol + Pimeloyl-ACP  (cytosol)
   Genes: 1165950.3.3278_4.peg